Phenylalanine metabolism in Staphylococcus aureus subsp aureus 21269
Subsystem of AGORA2 Staphylococcus aureus subsp aureus 21269, a genome-scale metabolic model of Staphylococcus aureus subsp aureus 21269, version 2.01. It holds 11 reactions and 13 genes.

- D-Erythrose 4-phosphate + H2O + Phosphoenolpyruvate → 2-Dehydro-3-deoxy-D-arabino-heptonate 7-phosphate + phosphate in the cytosol. 3-deoxy-D-arabino-heptulosonate 7-phosphate synthetase (EC 4.1.2.15), encoded by SA21269_RS05400 and unknown genes.
- 2-Dehydro-3-deoxy-D-arabino-heptonate 7-phosphate → 3-Dehydroquinate + phosphate in the cytosol. 3-dehydroquinate synthase (EC 4.2.3.4), encoded by SA21269_RS04740.
- 3-Dehydroquinate → 3-Dehydroshikimate + H2O in the cytosol. 3-dehydroquinate dehydratase, irreversible (EC 4.2.1.10), encoded by SA21269_RS09270.
- 3-Dehydroshikimate + H+ + NADPH ⇌ NADP+ + Shikimate in the cytosol. shikimate dehydrogenase (EC 1.1.1.25), encoded by SA21269_RS17045.
- ATP + Shikimate → ADP + H+ + Shikimate 5-phosphate in the cytosol. shikimate kinase (EC 2.7.1.71), encoded by 904749.3.2482_1.peg.
- Phosphoenolpyruvate + Shikimate 5-phosphate ⇌ 5-O-(1-Carboxyvinyl)-3-phosphoshikimate + phosphate in the cytosol. 3-phosphoshikimate 1-carboxyvinyltransferase (EC 2.5.1.19), encoded by 904749.3.187.peg.
- 5-O-(1-Carboxyvinyl)-3-phosphoshikimate → chorismate + phosphate in the cytosol. chorismate synthase (EC 4.2.3.5), encoded by 904749.3.189_9.peg.
- chorismate → Prephenate in the cytosol. chorismate mutase (EC 5.4.99.5), encoded by 904749.3.306_10.peg.
- L-Arogenate + Oxaloacetate ⇌ L-aspartate + Prephenate in the cytosol. L-arogenate:2-oxoglutarate aminotransferase (EC 2.6.1.57), encoded by 904749.3.1146_21.peg or 904749.3.1743_17.peg or 904749.3.2214_20.peg or 904749.3.2340_21.peg.
- H+ + Prephenate → CO2 + H2O + keto-phenylpyruvate in the cytosol. prephenate dehydratase (EC 4.2.1.51), encoded by 904749.3.1124_13.peg.
- 2-Oxoglutarate + L-phenylalanine ⇌ L-glutamate + keto-phenylpyruvate in the cytosol. Phenylalanine Transaminase (EC 2.6.1.1, 2.6.1.42, 2.6.1.5, 2.6.1.57, 2.6.1.58, 2.6.1.9), encoded by 904749.3.1146_21.peg or 904749.3.1743_17.peg or 904749.3.2214_20.peg or 904749.3.2340_21.peg.

Genes: 904749.3.306_10.peg, 904749.3.189_9.peg, SA21269_RS05400, SA21269_RS04740, SA21269_RS09270, 904749.3.1146_21.peg, 904749.3.1743_17.peg, 904749.3.2214_20.peg, 904749.3.2340_21.peg, 904749.3.1124_13.peg, 904749.3.187.peg, SA21269_RS17045, 904749.3.2482_1.peg